K_pneumonieae_rBioNet (opencobra/cobratoolbox): Inorganic Ion Transport and Metabolism
Organism: Klebsiella pneumoniae subsp. pneumoniae MGH 78578
64 reactions and 63 genes.

1. silver transport out via proton antiport
   silver [cytosol] + proton [extracellular space] -> proton [cytosol] + silver [extracellular space]
   Genes: KPN_04738 and KPN_04736 and KPN_04737 and KPN_04739

2. calcium (Ca+2) transport out via proton antiport (periplasm)
   proton [periplasm] + Calcium [cytosol] -> proton [cytosol] + Calcium [periplasm]
   Genes: KPN_02229

3. calcium / sodium antiporter (1:1)
   Sodium [periplasm] + Calcium [cytosol] <-> Sodium [cytosol] + Calcium [periplasm]
   Genes: KPN_03606

4. chloride transport out via proton antiport (2:1) (periplasm)
   proton [cytosol] + 2 Chloride [periplasm] -> proton [periplasm] + 2 Chloride [cytosol]
   Genes: KPN_00170 or KPN_01576

5. Copper (Cu +1) ABC transporter (periplasm), EC 3.6.3.54
   H2O [cytosol] + ATP(4-) [cytosol] + Cu+ [cytosol] -> proton [cytosol] + ADP [cytosol] + hydrogenphosphate [cytosol] + Cu+ [periplasm]
   Genes: KPN_00464

6. Cuprous Oxidase (Cu+1), EC 1.16.3
   4 proton + O2 + 4 Cu+ -> 2 H2O + 4 Cu2+  (periplasm)
   Genes: KPN_00131

7. copper transport in via permease (no H+)
   Cu2+ [periplasm] -> Cu2+ [cytosol]
   Genes: KPN_03453

8. Copper (Cu+2) ABC transporter (periplasm), EC 3.6.3, 3.6.3.4
   H2O [cytosol] + ATP(4-) [cytosol] + Cu2+ [cytosol] -> proton [cytosol] + ADP [cytosol] + hydrogenphosphate [cytosol] + Cu2+ [periplasm]
   Genes: KPN_03835

9. FMNH2-dependent monooxygenase, EC 1.14.14.5
   O2 + Reduced FMN + Isethionic acid -> H2O + proton + Sulfite + FMN + Glycolaldehyde  (cytosol)
   Genes: KPN_00971

10. FMNH2-dependent monooxygenase (methanesulfonate), EC 1.14.14.34, 1.14.14.5, 1.14.14.
   O2 + Reduced FMN + methanesulfonate -> H2O + proton + Sulfite + FMN + Formaldehyde  (cytosol)
   Genes: KPN_00971

11. FMNH2-dependent monooxygenase (ethanesulfonate)
   O2 + Reduced FMN + ethanesulfonate -> H2O + proton + Acetaldehyde + Sulfite + FMN  (cytosol)
   Genes: KPN_00971

12. FMNH2-dependent monooxygenase (butanesulfonate), EC 1.14.14.5
   O2 + Reduced FMN + butanesulfonate -> H2O + proton + Sulfite + FMN + Butanal  (cytosol)
   Genes: KPN_00971

13. FMNH2-dependent monooxygenase (sulfoacetate)
   O2 + Reduced FMN + sulfoacetate -> H2O + proton + Sulfite + FMN + Glyoxylate  (cytosol)
   Genes: KPN_00971

14. ferric 2,3-dihydroxybenzoylserine transport via ABC system (periplasm)
   H2O [cytosol] + ATP(4-) [cytosol] + ferric 2,3-dihydroxybenzoylserine [periplasm] -> proton [cytosol] + ADP [cytosol] + hydrogenphosphate [cytosol] + ferric 2,3-dihydroxybenzoylserine [cytosol]
   Genes: KPN_00606 and KPN_00607 and KPN_00608 and KPN_00610

15. ferric-dicitrate transport via ABC system (periplasm)
   H2O [cytosol] + ATP(4-) [cytosol] + Fe(III)hydroxamate [periplasm] -> proton [cytosol] + ADP [cytosol] + hydrogenphosphate [cytosol] + Fe(III)hydroxamate [cytosol]
   Genes: KPN_00166 and KPN_00167 and KPN_00168

16. ferrichrome transport via ABC system (periplasm), EC 3.6.3.34
   H2O [cytosol] + ATP(4-) [cytosol] + Ferrichrome [periplasm] -> proton [cytosol] + ADP [cytosol] + hydrogenphosphate [cytosol] + Ferrichrome [cytosol]
   Genes: KPN_00166 and KPN_00167 and KPN_00168

17. Ferrichrome reductase
   2 Ferrichrome + Reduced riboflavin -> 2 proton + 2 Fe2+ + 2 Ferrichrome-minus-Fe-III + Riboflavin  (cytosol)

18. iron (Fe+2) transport out via proton antiport (periplasm)
   proton [periplasm] + Fe2+ [cytosol] -> proton [cytosol] + Fe2+ [periplasm]
   Genes: KPN_04222

19. iron (II) transport via ABC system (periplasm)
   H2O [cytosol] + ATP(4-) [cytosol] + Fe2+ [periplasm] -> proton [cytosol] + ADP [cytosol] + hydrogenphosphate [cytosol] + Fe2+ [cytosol]
   Genes: KPN_03779

20. iron (II) transport in via proton symport (periplasm)
   proton [periplasm] + Fe2+ [periplasm] -> proton [cytosol] + Fe2+ [cytosol]
   Genes: KPN_02743

21. iron (+2) transport in via permease (no H+)
   Fe2+ [periplasm] -> Fe2+ [cytosol]
   Genes: KPN_03453

22. ferroxidase, EC 1.16.3.1
   4 proton + O2 + 4 Fe2+ -> 2 H2O + 4 Fe3+  (periplasm)
   Genes: KPN_00131

23. Fe-enterobactin transport via ABC system (periplasm), EC 3.6.3.34
   H2O [cytosol] + ATP(4-) [cytosol] + Fe-enterobactin [periplasm] -> proton [cytosol] + ADP [cytosol] + hydrogenphosphate [cytosol] + Fe-enterobactin [cytosol]
   Genes: KPN_00606 and KPN_00607 and KPN_00610 and KPN_00608

24. Enterochelin Esterase (Fe containing)
   3 H2O + Fe-enterobactin -> 3 proton + 3 2,3-dihydroxybenzoylserine + Fe3+  (cytosol)
   Genes: KPN_00603

25. Fe-enterobactin reduction (Fe(III)-unloading)
   2 Fe-enterobactin + Reduced riboflavin -> 2 proton + 2 Enterochelin + 2 Fe2+ + Riboflavin  (cytosol)

26. Enterochelin Esterase, EC 3.1.1
   3 H2O + Enterochelin -> 3 proton + 3 2,3-dihydroxybenzoylserine  (cytosol)
   Genes: KPN_00603

27. ferroxamine transport via ABC system (periplasm)
   H2O [cytosol] + ATP(4-) [cytosol] + ferroxamine [periplasm] -> proton [cytosol] + ADP [cytosol] + hydrogenphosphate [cytosol] + ferroxamine [cytosol]
   Genes: KPN_00166 and KPN_00167 and KPN_00168

28. Mercury (Hg+2) ABC transporter (periplasm)
   H2O [cytosol] + ATP(4-) [cytosol] + Hg2+ [cytosol] -> proton [cytosol] + ADP [cytosol] + hydrogenphosphate [cytosol] + Hg2+ [periplasm]
   Genes: KPN_03835

29. mercury (Hg+2) transport out via proton antiport (periplasm)
   proton [periplasm] + Hg2+ [cytosol] -> proton [cytosol] + Hg2+ [periplasm]
   Genes: KPN_04222

30. magnesium (Mg+2) transport in/out via proton antiport (periplasm)
   2 proton [cytosol] + magnesium [periplasm] <-> 2 proton [periplasm] + magnesium [cytosol]

31. magnesium (+2) transport in via diffusion
   magnesium [periplasm] -> magnesium [cytosol]
   Genes: KPN_04313

32. Magnesium (Mg+2) ABC transporter (ubtake, periplasm), EC 3.6.3.2
   H2O [cytosol] + ATP(4-) [cytosol] + magnesium [periplasm] -> proton [cytosol] + ADP [cytosol] + hydrogenphosphate [cytosol] + magnesium [cytosol]
   Genes: KPN_04654

33. molybdate transport via ABC system (periplasm), EC 3.6.3.29
   H2O [cytosol] + ATP(4-) [cytosol] + Molybdate [periplasm] -> proton [cytosol] + ADP [cytosol] + hydrogenphosphate [cytosol] + Molybdate [cytosol]
   Genes: KPN_02770 and KPN_02771 and KPN_02773 and KPN_02772 or KPN_02770 and KPN_02771 and KPN_04008 and KPN_02772 or KPN_00778 and KPN_00779 and KPN_00777

34. sodium proton antiporter (H:NA is 1.5) (periplasm)
   3 proton [periplasm] + 2 Sodium [cytosol] -> 3 proton [cytosol] + 2 Sodium [periplasm]
   Genes: KPN_02312

35. sodium proton antiporter (H:NA is 2) (periplasm)
   2 proton [periplasm] + Sodium [cytosol] -> 2 proton [cytosol] + Sodium [periplasm]
   Genes: KPN_00016

36. sodium transport out via proton antiport (cytoplasm to periplasm)
   proton [periplasm] + Sodium [cytosol] -> proton [cytosol] + Sodium [periplasm]
   Genes: KPN_00874 or KPN_02229

37. ammonia reversible transport (periplasm)
   Ammonium [periplasm] <-> Ammonium [cytosol]
   Genes: KPN_00414

38. phosphate reversible transport via symport (periplasm)
   proton [periplasm] + hydrogenphosphate [periplasm] <-> proton [cytosol] + hydrogenphosphate [cytosol]
   Genes: KPN_03858

39. phosphate transport via ABC system (uptake, periplasm), EC 3.6.3.27
   H2O [cytosol] + ATP(4-) [cytosol] + hydrogenphosphate [periplasm] -> proton [cytosol] + ADP [cytosol] + 2 hydrogenphosphate [cytosol]
   Genes: KPN_04131 and KPN_04130 and KPN_04133 and KPN_04132

40. SO2 transport via diffusion (periplasm)
   sulfur dioxide [periplasm] <-> sulfur dioxide [cytosol]
   Genes: KPN_SPONT

41. sulfate transport via ABC system (periplasm), EC 3.6.3.25
   H2O [cytosol] + ATP(4-) [cytosol] + Sulfate [periplasm] -> proton [cytosol] + ADP [cytosol] + hydrogenphosphate [cytosol] + Sulfate [cytosol]
   Genes: KPN_00778 and KPN_00779 and KPN_00777 or KPN_02770 and KPN_02771 and KPN_04008 and KPN_02772 or KPN_02770 and KPN_02771 and KPN_02773 and KPN_02772

42. thiosulfate transport via ABC system (periplasm), EC 3.6.3.25
   H2O [cytosol] + ATP(4-) [cytosol] + Thiosulfate [periplasm] -> proton [cytosol] + ADP [cytosol] + hydrogenphosphate [cytosol] + Thiosulfate [cytosol]
   Genes: KPN_02770 and KPN_02771 and KPN_02773 and KPN_02772 or KPN_02770 and KPN_02771 and KPN_04008 and KPN_02772

43. tungstate transport via ABC system (periplasm), EC 3.6.3.55
   H2O [cytosol] + ATP(4-) [cytosol] + tungstate [periplasm] -> proton [cytosol] + ADP [cytosol] + hydrogenphosphate [cytosol] + tungstate [cytosol]
   Genes: KPN_00778 and KPN_00779 and KPN_00777

44. Cadmium (Cd+2) ABC transporter (periplasm), EC 3.6.3.3, 3.6.3.46
   H2O [cytosol] + ATP(4-) [cytosol] + Cadmium [cytosol] -> proton [cytosol] + ADP [cytosol] + hydrogenphosphate [cytosol] + Cadmium [periplasm]
   Genes: KPN_03835

45. cadmium (+2) transport in via permease (no H+)
   Cadmium [periplasm] -> Cadmium [cytosol]
   Genes: KPN_03453

46. cadmium (Cd+2) transport out via proton antiport (periplasm)
   proton [periplasm] + Cadmium [cytosol] -> proton [cytosol] + Cadmium [periplasm]
   Genes: KPN_00756 or KPN_04222

47. Cobalt (Co+2) ABC transporter (periplasm)
   H2O [cytosol] + ATP(4-) [cytosol] + Co2+ [cytosol] -> proton [cytosol] + ADP [cytosol] + hydrogenphosphate [cytosol] + Co2+ [periplasm]
   Genes: KPN_03835

48. cobalt transport in via permease (no H+)
   Co2+ [periplasm] -> Co2+ [cytosol]
   Genes: KPN_03453 or KPN_04313

49. cobalt (Co+2) transport out via proton antiport (periplasm)
   proton [periplasm] + Co2+ [cytosol] -> proton [cytosol] + Co2+ [periplasm]
   Genes: KPN_04222 or KPN_00756

50. Potassium ABC transporter (periplasm), EC 3.6.3.10, 3.6.3.12
   H2O [cytosol] + ATP(4-) [cytosol] + potassium [periplasm] -> proton [cytosol] + ADP [cytosol] + hydrogenphosphate [cytosol] + potassium [cytosol]
   Genes: KPN_00715 and KPN_00716 and KPN_00717

51. potassium transport out via proton antiport (periplasm)
   proton [periplasm] + potassium [cytosol] -> proton [cytosol] + potassium [periplasm]
   Genes: KPN_02229 or KPN_00044 or KPN_03736 or KPN_00874

52. potassium transport in via proton symport (periplasm)
   proton [periplasm] + potassium [periplasm] -> proton [cytosol] + potassium [cytosol]
   Genes: KPN_03690 and KPN_01288 or KPN_04343 and KPN_01288 and KPN_03690 or KPN_04152

53. manganese (Mn+2) transport out via proton antiport (periplasm)
   proton [periplasm] + Mn2+ [cytosol] -> proton [cytosol] + Mn2+ [periplasm]
   Genes: KPN_04222 or KPN_00756

54. manganese transport in via permease (no H+)
   Mn2+ [periplasm] -> Mn2+ [cytosol]
   Genes: KPN_03453

55. Nickle (Ni+2) ABC transporter (periplasm), EC 3.6.3.24
   H2O [cytosol] + ATP(4-) [cytosol] + nickel [cytosol] -> proton [cytosol] + ADP [cytosol] + hydrogenphosphate [cytosol] + nickel [periplasm]
   Genes: KPN_03835

56. nickel (+2) transport in via permease (no H+)
   nickel [periplasm] -> nickel [cytosol]
   Genes: KPN_04313

57. nickle (Ni+2) transport out via proton antiport (periplasm)
   proton [periplasm] + nickel [cytosol] -> proton [cytosol] + nickel [periplasm]
   Genes: KPN_00756 or KPN_04222

58. nickel transport via ABC system (uptake, periplasm), EC 3.6.3.24
   H2O [cytosol] + ATP(4-) [cytosol] + nickel [periplasm] -> proton [cytosol] + ADP [cytosol] + hydrogenphosphate [cytosol] + nickel [cytosol]
   Genes: KPN_04654 or KPN_03851 and KPN_03853 and KPN_03850 and KPN_03852 and KPN_03854

59. nitrite transport in via proton symport, reversible (periplasm)
   proton [periplasm] + Nitrite [periplasm] <-> proton [cytosol] + Nitrite [cytosol]
   Genes: KPN_02215

60. nitrate transport in via nitrite antiport (periplasm)
   Nitrite [cytosol] + Nitrate [periplasm] -> Nitrite [periplasm] + Nitrate [cytosol]
   Genes: KPN_02215

61. Zinc (Zn+2) ABC transporter (periplasm), EC 3.6.3.5
   H2O [cytosol] + ATP(4-) [cytosol] + Zinc [cytosol] -> proton [cytosol] + ADP [cytosol] + hydrogenphosphate [cytosol] + Zinc [periplasm]
   Genes: KPN_03835

62. zinc transport in via permease (no H+)
   Zinc [periplasm] -> Zinc [cytosol]
   Genes: KPN_03453

63. zinc (Zn+2) transport out via proton antiport (periplasm)
   proton [periplasm] + Zinc [cytosol] -> proton [cytosol] + Zinc [periplasm]
   Genes: KPN_00756 or KPN_04222

64. zinc (Zn+2) transport via ABC system (periplasm), EC 3.6.3.5
   H2O [cytosol] + ATP(4-) [cytosol] + Zinc [periplasm] -> proton [cytosol] + ADP [cytosol] + hydrogenphosphate [cytosol] + Zinc [cytosol]
   Genes: KPN_02374 and KPN_02373 and KPN_02372